Path2Models BMID000000140371: Polyketide sugar unit biosynthesis
Organism: Nostoc punctiforme (strain ATCC 29133 / PCC 73102)
4 reactions and 17 genes.
The model assigns no subsystems; reactions are grouped by the KEGG pathway of their KEGG reaction, so a group may be only a fragment of its pathway. Arrows are two-way because the pipeline did not curate directions.

- H(+) + dTDP-4-dehydro-6-deoxy-L-mannose(2-) + NADPH ⇌ NADP(+) + dTDP-6-deoxy-beta-L-mannose in the intracellular. dTDP-6-deoxy-L-talose:NADP+ 4-oxidoreductase (EC 1.1.1.133, 1.1.1.134), encoded by Npun_F0221 or Npun_F3747 or Npun_F4541 or MetaCyc_GJNP_3618_MONOMER or MetaCyc_GJNP_4416_MONOMER.
- dTDP-4-dehydro-6-deoxy-L-mannose(2-) ⇌ dTDP-4-dehydro-6-deoxy-alpha-D-glucose in the intracellular. dTDP-4-dehydro-6-deoxy-D-glucose 3,5-epimerase (EC 5.1.3.13), encoded by Npun_F4540 or Npun_R1074 or MetaCyc_GJNP_1052_MONOMER or MetaCyc_GJNP_4415_MONOMER.
- H2O + dTDP-4-dehydro-6-deoxy-alpha-D-glucose ⇌ dTDP-alpha-D-glucose in the intracellular. dTDPglucose 4,6-hydro-lyase (EC 4.2.1.46), encoded by Npun_F4244 or Npun_R5161 or MetaCyc_GJNP_1344_MONOMER or MetaCyc_GJNP_2361_MONOMER or MetaCyc_GJNP_4112_MONOMER or MetaCyc_GJNP_5035_MONOMER.
- H(+) + diphosphate(3-) + dTDP-alpha-D-glucose ⇌ H(+) + dTTP(3-) + alpha-D-glucose 1-phosphate(2-) in the intracellular. dTTP:alpha-D-glucose-1-phosphate thymidylyltransferase (EC 2.7.7.24, 2.7.7.33), encoded by Npun_F4539 or MetaCyc_GJNP_4414_MONOMER.

Genes: Npun_F0221, Npun_F3747, Npun_F4541, MetaCyc_GJNP_3618_MONOMER, MetaCyc_GJNP_4416_MONOMER, Npun_F4540, Npun_R1074, MetaCyc_GJNP_1052_MONOMER, MetaCyc_GJNP_4415_MONOMER, Npun_F4244, Npun_R5161, MetaCyc_GJNP_1344_MONOMER, MetaCyc_GJNP_2361_MONOMER, MetaCyc_GJNP_4112_MONOMER, MetaCyc_GJNP_5035_MONOMER, Npun_F4539, MetaCyc_GJNP_4414_MONOMER